AGORA2 Rahnella aquatilis HX2: Terpenoid backbone biosynthesis
Organism: Rahnella aquatilis HX2
15 reactions and 9 genes.

1. 1-deoxy-D-xylulose 5-phosphate synthase (DXPS), EC 4.1.3.37
   Glyceraldehyde 3-phosphate + proton + Pyruvate → Carbon dioxide + 1-deoxy-D-xylulose 5-phosphate  (cytosol)
   Genes: Q7S_RS16835

2. 1-deoxy-D-xylulose reductoisomerase, reversible (DXPRIr), EC 1.1.1.267
   1-deoxy-D-xylulose 5-phosphate + proton + Nicotinamide adenine dinucleotide phosphate - reduced ⇌ 2-C-methyl-D-erythritol 4-phosphate + Nicotinamide adenine dinucleotide phosphate  (cytosol)
   Genes: Q7S_RS04120

3. 2-C-methyl-D-erythritol 4-phosphate cytidylyltransferase (MEPCT), EC 2.7.7.60
   2-C-methyl-D-erythritol 4-phosphate + CTP + proton → 4-(cytidine 5-diphospho)-2-C-methyl-D-erythritol + Diphosphate  (cytosol)
   Genes: Q7S_RS03150

4. 4-(cytidine 5-diphospho)-2-C-methyl-D-erythritol kinase (CDPMEK), EC 2.7.1.148
   4-(cytidine 5-diphospho)-2-C-methyl-D-erythritol + ATP → 2-phospho-4-(cytidine 5-diphospho)-2-C-methyl-D-erythritol + ADP + proton  (cytosol)
   Genes: Q7S_RS11465

5. 2-C-methyl-D-erythritol 2,4-cyclodiphosphate synthase (MECDPS), EC 4.6.1.12
   2-phospho-4-(cytidine 5-diphospho)-2-C-methyl-D-erythritol → 2-C-methyl-D-erythritol 2,4-cyclodiphosphate + CMP  (cytosol)
   Genes: Q7S_RS03155

6. 2C-methyl-D-erythritol 2,4 cyclodiphosphate dehydratase (MECDPDH2), EC 1.17.7.1
   2-C-methyl-D-erythritol 2,4-cyclodiphosphate + Nicotinamide adenine dinucleotide - reduced → 1-hydroxy-2-methyl-2-(E)-butenyl 4-diphosphate + Water + Nicotinamide adenine dinucleotide  (cytosol)
   Genes: Q7S_RS05030

7. 1-hydroxy-2-methyl-2-(E)-butenyl 4-diphosphate reductase (dmpp) (DMPPS), EC 1.17.1.2
   1-hydroxy-2-methyl-2-(E)-butenyl 4-diphosphate + proton + Nicotinamide adenine dinucleotide - reduced → Dimethylallyl diphosphate + Water + Nicotinamide adenine dinucleotide  (cytosol)
   Genes: Q7S_RS19075

8. 4-hydroxy-3-methylbut-2-enyl diphosphate reductase (NADP), reversible (DMPPS2r), EC 1.17.1.2
   1-hydroxy-2-methyl-2-(E)-butenyl 4-diphosphate + proton + Nicotinamide adenine dinucleotide phosphate - reduced ⇌ Dimethylallyl diphosphate + Water + Nicotinamide adenine dinucleotide phosphate  (cytosol)
   Genes: Q7S_RS19075

9. 1-hydroxy-2-methyl-2-(E)-butenyl 4-diphosphate reductase (ipdp) (IPDPS), EC 1.17.1.2
   1-hydroxy-2-methyl-2-(E)-butenyl 4-diphosphate + proton + Nicotinamide adenine dinucleotide - reduced → Water + Isopentenyl diphosphate + Nicotinamide adenine dinucleotide  (cytosol)
   Genes: Q7S_RS19075

10. geranylgeranyltranstransferase (GGTT), EC 2.5.1.81
   2-trans,6-trans,10-trans-geranylgeranyl diphosphate(3-) + Isopentenyl diphosphate → all-trans-Pentaprenyl diphosphate + Diphosphate  (cytosol)
   Genes: Q7S_RS02340

11. trans-pentaprenyltranstransferase (PPTT), EC 2.5.1.90
   Isopentenyl diphosphate + all-trans-Pentaprenyl diphosphate → all-trans-Hexaprenyl diphosphate + Diphosphate  (cytosol)
   Genes: Q7S_RS02340

12. trans-hexaprenyltranstransferase (HEXTT), EC 2.5.1.30
   all-trans-Hexaprenyl diphosphate + Isopentenyl diphosphate → all-trans-Heptaprenyl diphosphate + Diphosphate  (cytosol)
   Genes: Q7S_RS02340

13. all-trans-Heptaprenyltransferase (HETT), EC 2.5.1.90
   all-trans-Heptaprenyl diphosphate + Isopentenyl diphosphate → all-trans-Octaprenyl diphosphate + Diphosphate  (cytosol)
   Genes: Q7S_RS02340

14. isopentenyl-diphosphateNAD(P)+ oxidoreductase (IPDPS2), EC 1.17.1.2
   1-hydroxy-2-methyl-2-(E)-butenyl 4-diphosphate + proton + Nicotinamide adenine dinucleotide phosphate - reduced → Water + Isopentenyl diphosphate + Nicotinamide adenine dinucleotide phosphate  (cytosol)
   Genes: Q7S_RS19075

15. solanesyl-diphosphate:4-hydroxybenzoate nonaprenyltransferase (SDPNPT)
   4-hydroxybenzoate + all-trans-Nonaprenyl diphosphate; solanesyl diphosphate ⇌ Nonaprenyl-4-hydroxybenzoate + Diphosphate  (cytosol)
   Genes: Q7S_RS20640

Genes: Q7S_RS11465, Q7S_RS19075, Q7S_RS04120, Q7S_RS16835, Q7S_RS02340, Q7S_RS05030, Q7S_RS03155, Q7S_RS03150, Q7S_RS20640